Cardiolipin Biosynthesis CL(16:0/22:5(7Z,10Z,13Z,16Z,19Z)/18:1(11Z)/22:5(4Z,7Z,10Z,13Z,16Z)) (SMP0068861, PW069874)

Organism: Mus musculus
Category: Metabolic

Summary:
Cardiolipin (CL) is an important component of the inner mitochondrial membrane where it constitutes about 20% of the total lipid composition. It is essential for the optimal function of numerous enzymes that are involved in mitochondrial energy metabolism (Wikipedia). Cardiolipin biosynthesis occurs mainly in the mitochondria, but there also exists an alternative synthesis route for CDP-diacylglycerol that takes place in the endoplasmic reticulum. This second route may supplement this pathway. All membrane-localized enzymes are coloured dark green in the image. First, dihydroxyacetone phosphate (or glycerone phosphate) from glycolysis is used by the cytosolic enzyme glycerol-3-phosphate dehydrogenase [NAD(+)] to synthesize sn-glycerol 3-phosphate. Second, the mitochondrial outer membrane enzyme glycerol-3-phosphate acyltransferase esterifies an acyl-group to the sn-1 position of sn-glycerol 3-phosphate to form 1-acyl-sn-glycerol 3-phosphate (lysophosphatidic acid or LPA). Third, the enzyme 1-acyl-sn-glycerol-3-phosphate acyltransferase converts LPA into phosphatidic acid (PA or 1,2-diacyl-sn-glycerol 3-phosphate) by esterifying an acyl-group to the sn-2 position of the glycerol backbone. PA is then transferred to the inner mitochondrial membrane to continue cardiolipin synthesis. Fourth, magnesium-dependent phosphatidate cytidylyltransferase catalyzes the conversion of PA into CDP-diacylglycerol. Fifth, CDP-diacylglycerol--glycerol-3-phosphate 3-phosphatidyltransferase synthesizes phosphatidylglycerophosphate (PGP). Sixth, phosphatidylglycerophosphatase and protein-tyrosine phosphatase dephosphorylates PGP to form phosphatidylglycerol (PG). Last, cardiolipin synthase catalyzes the synthesis of cardiolipin by transferring a phosphatidyl group from a second CDP-diacylglycerol to PG. It requires a divalent metal cation cofactor.

Reactions:
1. NADH + Dihydroxyacetone phosphate + Hydrogen Ion => NAD + Glycerol 3-phosphate; catalyst: Glycerol-3-phosphate dehydrogenase [NAD(+)], cytoplasmic (Gpd1)
2. Palmityl-CoA + Glycerol 3-phosphate => Coenzyme A + LPA(16:0/0:0); catalyst: Glycerol-3-phosphate acyltransferase 1, mitochondrial (Gpam)
3. Clupanodonoyl-CoA + LPA(16:0/0:0) => Coenzyme A + PA(16:0/22:5(7Z,10Z,13Z,16Z,19Z)); catalyst: 1-acyl-sn-glycerol-3-phosphate acyltransferase epsilon (Agpat5)
4. Transport: PA(16:0/22:5(7Z,10Z,13Z,16Z,19Z)) [Mitochondrial Outer Membrane] => PA(16:0/22:5(7Z,10Z,13Z,16Z,19Z)) [Mitochondrial Inner Membrane]
5. PA(16:0/22:5(7Z,10Z,13Z,16Z,19Z)) + Cytidine triphosphate => CDP-DG(16:0/22:5(7Z,10Z,13Z,16Z,19Z)) + Pyrophosphate; catalyst: Phosphatidate cytidylyltransferase 2 (Cds2); EC 2.7.7.41
6. CDP-DG(16:0/22:5(7Z,10Z,13Z,16Z,19Z)) + Glycerol 3-phosphate => Cytidine monophosphate + PGP(16:0/22:5(7Z,10Z,13Z,16Z,19Z)); catalyst: CDP-diacylglycerol--glycerol-3-phosphate 3-phosphatidyltransferase, mitochondrial (Pgs1); EC 2.7.8.5
7. Water + PGP(16:0/22:5(7Z,10Z,13Z,16Z,19Z)) => PG(16:0/22:5(7Z,10Z,13Z,16Z,19Z)) + Phosphate; catalyst: Phosphatidylglycerophosphatase and protein-tyrosine phosphatase 1 (Ptpmt1)
8. CDP-DG(18:1(11Z)/22:5(4Z,7Z,10Z,13Z,16Z)) + PG(16:0/22:5(7Z,10Z,13Z,16Z,19Z)) => Cytidine monophosphate + CL(16:0/22:5(7Z,10Z,13Z,16Z,19Z)/18:1(11Z)/22:5(4Z,7Z,10Z,13Z,16Z)); catalyst: Cardiolipin synthase (CMP-forming) (Crls1)

Linked pathways:
Glycolysis via Dihydroxyacetone phosphate

Proteins:
Glycerol-3-phosphate acyltransferase 1, mitochondrial (Gpam, Q61586); Phosphatidylglycerophosphatase and protein-tyrosine phosphatase 1 (Ptpmt1, Q66GT5); CDP-diacylglycerol--glycerol-3-phosphate 3-phosphatidyltransferase, mitochondrial (Pgs1, Q8BHF7); Phosphatidate cytidylyltransferase 2 (Cds2, Q99L43); 1-acyl-sn-glycerol-3-phosphate acyltransferase epsilon (Agpat5, Q9D1E8); Cardiolipin synthase (CMP-forming) (Crls1, Q80ZM8); Glycerol-3-phosphate dehydrogenase [NAD(+)], cytoplasmic (Gpd1, P13707)

Metabolites:
CDP-DG(16:0/22:5(7Z,10Z,13Z,16Z,19Z)); CDP-DG(18:1(11Z)/22:5(4Z,7Z,10Z,13Z,16Z)); CL(16:0/22:5(7Z,10Z,13Z,16Z,19Z)/18:1(11Z)/22:5(4Z,7Z,10Z,13Z,16Z)); Clupanodonoyl-CoA; Coenzyme A; Cytidine monophosphate; Cytidine triphosphate; Dihydroxyacetone phosphate; Glycerol 3-phosphate; Hydrogen Ion; LPA(16:0/0:0); NAD; NADH; PA(16:0/22:5(7Z,10Z,13Z,16Z,19Z)); PG(16:0/22:5(7Z,10Z,13Z,16Z,19Z)); PGP(16:0/22:5(7Z,10Z,13Z,16Z,19Z)); Palmityl-CoA; Phosphate; Pyrophosphate; Water